Pathway: Naphthalene degradation - Escherichia coli O26:H11 11368 (EHEC)
KEGG pathway eoj00626
Organism: Escherichia coli O26:H11 11368 (EHEC) (Prokaryotes > Bacteria > Enterobacteria > Escherichia)
Projected from a reference pathway through KEGG orthologs, so not all of it need apply to this organism.
Class: Metabolism > Xenobiotics biodegradation and metabolism

Reactions
  1-Hydroxymethylnaphthalene => 1-Naphthaldehyde. 1-Hydroxymethylnaphthalene + NAD+ <=> 1-Naphthaldehyde + NADH + H+ (R06917, EC 1.1.1.1). Catalysed by alcohol dehydrogenase: ECO26_4684; S-(hydroxymethyl)glutathione dehydrogenase / alcohol dehydrogenase: frmA (ECO26_0392); acetaldehyde dehydrogenase / alcohol dehydrogenase: adhE (ECO26_1752); alcohol dehydrogenase, propanol-preferring: adhP (ECO26_2076); alcohol dehydrogenase: ECO26_4684, yiaY (ECO26_5012).
  (2-Naphthyl)methanol => 2-Naphthaldehyde. (2-Naphthyl)methanol + NAD+ <=> 2-Naphthaldehyde + NADH + H+ (R06927, EC 1.1.1.1). Catalysed by alcohol dehydrogenase: ECO26_4684; S-(hydroxymethyl)glutathione dehydrogenase / alcohol dehydrogenase: frmA; acetaldehyde dehydrogenase / alcohol dehydrogenase: adhE; alcohol dehydrogenase, propanol-preferring: adhP; alcohol dehydrogenase: ECO26_4684, yiaY.
